Nitrogen metabolism in Escherichia coli P12b
Subsystem of AGORA2 Escherichia coli P12b, a genome-scale metabolic model of Escherichia coli P12b, version 2.01. It holds 6 reactions and 3 genes.

1. carbamate hydro-lyase (CBMTHL), EC 4.2.1.104
   Cyanate + H2O → Carbamate  (cytosol)
   Genes: Escherichia_coli_P12b__.RAST.CDS.386
   MetaNetX MNXR17227

2. carbamate hydro-lyase (CBMTHL2), EC 4.2.1.104
   Carbamate + 2 H+ ⇌ CO2 + Ammonium  (cytosol)
   Genes: Escherichia_coli_P12b__.RAST.CDS.386
   MetaNetX MNXR81877

3. Cyanate C-N-lyase (CYNTCNL)
   Cyanate + H+ + Bicarbonate ⇌ Carbamate + CO2  (cytosol)
   Genes: Escherichia_coli_P12b__.RAST.CDS.386

4. nitric oxide dioxygenase (NODOx), EC 1.14.12.17
   NADH + 2 Nitric oxide + 2 O2 → H+ + NAD+ + 2 Nitrate  (cytosol)
   Genes: Escherichia_coli_P12b__.RAST.CDS.2987
   MetaNetX MNXR3849

5. nitric oxide dioxygenase (NODOy), EC 1.14.12.17
   NADPH + 2 Nitric oxide + 2 O2 → H+ + NADP+ + 2 Nitrate  (cytosol)
   Genes: Escherichia_coli_P12b__.RAST.CDS.2987
   MetaNetX MNXR3850

6. Ureidoglycolate hydrolase (UGLYCH), EC 3.5.3.19
   H2O + 2 H+ + (-)-Ureidoglycolate → CO2 + glyoxylate + 2 Ammonium  (cytosol)
   Genes: Escherichia_coli_P12b__.RAST.CDS.549
   MetaNetX MNXR84388